# Phosphatidylcholine Biosynthesis PC(22:1(13Z)/18:1(9Z)) (SMP0166638, PW168307)

Organism: Rattus norvegicus
Category: Metabolite Pathway / Metabolic
Propagated by homology from PW015702

## Description
Phosphatidylcholines (PC) are a class of phospholipids that incorporate a phosphocholine headgroup into a diacylglycerol backbone. They are the most abundant phospholipid in eukaryotic cell membranes and has both structural and signalling roles. In eukaryotes, there exist two phosphatidylcholine biosynthesis pathways: the Kennedy pathway and the methylation pathway. The Kennedy pathway begins with the direct phosphorylation of free choline into phosphocholine followed by conversion into CDP-choline and subsequently phosphatidylcholine. It is the major synthesis route in animals. The methylation pathway involves the 3 successive methylations of phosphatidylethanolamine to form phosphatidylcholine. The first reaction of the Kennedy pathway involves the cytosol-localized enzyme choline/ethanolamine kinase catalyzing the conversion of choline into phosphocholine. Second, choline-phosphate cytidylyltransferase, localized to the endoplasmic reticulum membrane, catalyzes the conversion of phosphocholine to CDP-choline. Last, choline/ethanolaminephosphotransferase catalyzes phosphatidylcholine biosynthesis from CDP-choline. It requires either magnesium or manganese ions as cofactors. A parallel Kennedy pathway forms phosphatidylethanolamine from ethanolamine - the only difference being a different enzyme, ethanolamine-phosphate cytidylyltransferase, catalyzing the second step. Phosphatidylethanolamine is also synthesized from phosphatidylserine in the mitochondrial membrane by phosphatidylserine decarboxylase. Phosphatidylethanolamine funnels into the methylation pathway in which phosphatidylethanolamine N-methyltransferase (PEMT) then catalyzes three sequential N-methylation steps to convert phosphatidylethanolamine to phosphatidylcholine. PEMT uses S-adenosyl-L-methionine as a methyl donor.

## Proteins
Ethanolamine-phosphate cytidylyltransferase (Pcyt2, Q6AZ30); Ethanolamine-phosphate cytidylyltransferase (Pcyt2, O88637); Phosphatidylethanolamine N-methyltransferase (Pemt, Q08388); Phosphatidylethanolamine N-methyltransferase (Pemt, Q5BK89); Choline-phosphate cytidylyltransferase; Choline/ethanolamine kinase; Choline/EthanolaminePhosphoTransferase

## Genes in the diagram
Pcyt1b, Etnk2, Selenoi, Pisd

## Metabolites
Adenosine diphosphate; Adenosine triphosphate; Carbon dioxide; CDP-Choline; CDP-ethanolamine; Choline; Cytidine monophosphate; Cytidine triphosphate; DG(22:1(13Z)/18:1(9Z)/0:0); Ethanolamine; Hydrogen Ion; O-Phosphoethanolamine; PC(22:1(13Z)/18:1(9Z)); PE(22:1(13Z)/18:1(9Z)); PE-NMe(22:1(13Z)/18:1(9Z)); PE-NMe2(22:1(13Z)/18:1(9Z)); Phosphorylcholine; PS(22:1(13Z)/18:1(9Z)); Pyrophosphate; S-Adenosylhomocysteine; S-Adenosylmethionine

## Reactions among these elements
1. Ethanolamine + Adenosine triphosphate => O-Phosphoethanolamine + Adenosine diphosphate + Hydrogen Ion; catalyst: Choline/ethanolamine kinase (Chka)
2. Cytidine triphosphate + O-Phosphoethanolamine => Pyrophosphate + CDP-ethanolamine; catalyst: Ethanolamine-phosphate cytidylyltransferase (Pcyt2)
3. CDP-ethanolamine + DG(22:1(13Z)/18:1(9Z)/0:0) => Cytidine monophosphate + PE(22:1(13Z)/18:1(9Z)); catalyst: Choline/ethanolaminephosphotransferase
4. S-Adenosylmethionine + PE(22:1(13Z)/18:1(9Z)) => S-Adenosylhomocysteine + PE-NMe(22:1(13Z)/18:1(9Z)); catalyst: Phosphatidylethanolamine N-methyltransferase
5. PE-NMe(22:1(13Z)/18:1(9Z)) + S-Adenosylmethionine => PE-NMe2(22:1(13Z)/18:1(9Z)) + S-Adenosylhomocysteine; catalyst: Phosphatidylethanolamine N-methyltransferase
6. S-Adenosylmethionine + PE-NMe2(22:1(13Z)/18:1(9Z)) => S-Adenosylhomocysteine + PC(22:1(13Z)/18:1(9Z)); catalyst: Phosphatidylethanolamine N-methyltransferase
7. Choline + Adenosine triphosphate => Phosphorylcholine + Adenosine diphosphate; catalyst: Choline/ethanolamine kinase (Chka)
8. Phosphorylcholine + Cytidine triphosphate + Hydrogen Ion => CDP-Choline + Pyrophosphate; catalyst: Choline-phosphate cytidylyltransferase (Pcyt1a)
9. CDP-Choline + DG(22:1(13Z)/18:1(9Z)/0:0) => Cytidine monophosphate + Hydrogen Ion + PC(22:1(13Z)/18:1(9Z)); catalyst: Choline/ethanolaminephosphotransferase
10. Phosphorylcholine => CDP-Choline; catalyst: Choline-phosphate cytidylyltransferase A (Pcyt2)
11. PS(22:1(13Z)/18:1(9Z)) => PE(22:1(13Z)/18:1(9Z)) + Carbon dioxide; catalyst: Phosphatidylserine decarboxylase

## References
PMID 10493918, PMID 15489334, PMID 22673903, PMID 15057822, PMID 15632090